Transport in an organism or community that the file does not name (part 65 of 101)
Subsystem of modelKMX_PHO (edkerk/pcSecYeastSpecies), a genome-scale metabolic model of an organism or community that the file does not name. It holds 21476 reactions and 269 genes.
The model file names no subsystems; reactions are grouped by the subsystem or pathway that their identifiers have in BiGG, VMH, KEGG or MetaCyc, so a group may be only a fragment of its pathway.

- KLMA 60506 mature COPI G1 [cytoplasm] → KLMA_60506_mature [endoplasmic reticulum]. KLMA 60506 mature GLER COPI uncoating and fission Rer1p Ret2p Cop1p Sec27p Sec21p Bet1p, no gene assigned.
- 20 ATP [cytoplasm] + 20 H2O [cytoplasm] + KLMA 60507 translocate 3 [cytoplasm] → 20 H+ [cytoplasm] + 20 ADP [cytoplasm] + 20 phosphate [cytoplasm] + KLMA_60507 [endoplasmic reticulum]. KLMA_60507_Post_translation_PSTA_sec_BIP_NEFS_complex, no gene assigned.
- 8 Ubiquitin for Transfer [cytoplasm] + KLMA_60507_misf_G5 [endoplasmic reticulum] → 8 Ubiquitin [cytoplasm] + KLMA 60507 misf G6 [cytoplasm]. KLMA_60507_Survaliancecplx formation of misfoled protein_Yos9p_Hrd1p_Hrd3p, no gene assigned.
- H2O [cytoplasm] + GTP [cytoplasm] + KLMA 60507 mature[Golgi] [Golgi] → H+ [cytoplasm] + phosphate [cytoplasm] + GDP [cytoplasm] + KLMA_60507_folding [cell envelope]. KLMA 60507 mature LDSV Arf1p Sec3p Sec5p Sec6p Sec8p Sec10p Sec15p Exo70p Exo84p Sec4p Chc1p Clc1p, no gene assigned.
- KLMA_60507_folding [cell envelope] → r 1321 21 fwd complex [cytoplasm]. r_1321_21_fwd_complex_formation, no gene assigned.
- KLMA_60507_folding [cell envelope] → r 1321 21 rvs complex [cytoplasm]. r_1321_21_rvs_complex_formation, no gene assigned.
- KLMA_60507_folding [cell envelope] → r 1323 21 fwd complex [cytoplasm]. r_1323_21_fwd_complex_formation, no gene assigned.
- KLMA_60507_folding [cell envelope] → r 1323 21 rvs complex [cytoplasm]. r_1323_21_rvs_complex_formation, no gene assigned.
- KLMA_60507_folding [cell envelope] → r 1324 21 fwd complex [cytoplasm]. r_1324_21_fwd_complex_formation, no gene assigned.
- KLMA_60507_folding [cell envelope] → r 1324 21 rvs complex [cytoplasm]. r_1324_21_rvs_complex_formation, no gene assigned.
- KLMA_60507_folding [cell envelope] → r 1326 14 fwd complex [cytoplasm]. r_1326_14_fwd_complex_formation, no gene assigned.
- KLMA_60507_folding [cell envelope] → r 1326 14 rvs complex [cytoplasm]. r_1326_14_rvs_complex_formation, no gene assigned.
- KLMA_60507_folding [cell envelope] → r 1331 21 fwd complex [cytoplasm]. r_1331_21_fwd_complex_formation, no gene assigned.
- KLMA_60507_folding [cell envelope] → r 1331 21 rvs complex [cytoplasm]. r_1331_21_rvs_complex_formation, no gene assigned.
- KLMA_60507_folding [cell envelope] → r 1334 21 fwd complex [cytoplasm]. r_1334_21_fwd_complex_formation, no gene assigned.
- KLMA_60507_folding [cell envelope] → r 1334 21 rvs complex [cytoplasm]. r_1334_21_rvs_complex_formation, no gene assigned.
- KLMA_60507_folding [cell envelope] → r 1335 21 fwd complex [cytoplasm]. r_1335_21_fwd_complex_formation, no gene assigned.
- KLMA_60507_folding [cell envelope] → r 1335 21 rvs complex [cytoplasm]. r_1335_21_rvs_complex_formation, no gene assigned.
- KLMA_60507_folding [cell envelope] → r 1336 21 fwd complex [cytoplasm]. r_1336_21_fwd_complex_formation, no gene assigned.
- KLMA_60507_folding [cell envelope] → r 1336 21 rvs complex [cytoplasm]. r_1336_21_rvs_complex_formation, no gene assigned.
- KLMA_60507_folding [cell envelope] → r 1337 21 fwd complex [cytoplasm]. r_1337_21_fwd_complex_formation, no gene assigned.
- KLMA_60507_folding [cell envelope] → r 1337 21 rvs complex [cytoplasm]. r_1337_21_rvs_complex_formation, no gene assigned.
- KLMA_60507_folding [cell envelope] → r 1338 21 fwd complex [cytoplasm]. r_1338_21_fwd_complex_formation, no gene assigned.
- KLMA_60507_folding [cell envelope] → r 1338 21 rvs complex [cytoplasm]. r_1338_21_rvs_complex_formation, no gene assigned.
- KLMA_60507_folding [cell envelope] → r 1339 21 fwd complex [cytoplasm]. r_1339_21_fwd_complex_formation, no gene assigned.
- KLMA_60507_folding [cell envelope] → r 1339 21 rvs complex [cytoplasm]. r_1339_21_rvs_complex_formation, no gene assigned.
- KLMA_60507_folding [cell envelope] → r 1343 21 fwd complex [cytoplasm]. r_1343_21_fwd_complex_formation, no gene assigned.
- KLMA_60507_folding [cell envelope] → r 1343 21 rvs complex [cytoplasm]. r_1343_21_rvs_complex_formation, no gene assigned.
- KLMA_60507_folding [cell envelope] → r 1344 21 fwd complex [cytoplasm]. r_1344_21_fwd_complex_formation, no gene assigned.
- KLMA_60507_folding [cell envelope] → r 1344 21 rvs complex [cytoplasm]. r_1344_21_rvs_complex_formation, no gene assigned.
- KLMA_60507_folding [cell envelope] → r 1350 21 fwd complex [cytoplasm]. r_1350_21_fwd_complex_formation, no gene assigned.
- KLMA_60507_folding [cell envelope] → r 1350 21 rvs complex [cytoplasm]. r_1350_21_rvs_complex_formation, no gene assigned.
- KLMA_60507_folding [cell envelope] → r 1355 21 fwd complex [cytoplasm]. r_1355_21_fwd_complex_formation, no gene assigned.
- KLMA_60507_folding [cell envelope] → r 1355 21 rvs complex [cytoplasm]. r_1355_21_rvs_complex_formation, no gene assigned.
- KLMA_60507_folding [cell envelope] → r 1380 19 fwd complex [cytoplasm]. r_1380_19_fwd_complex_formation, no gene assigned.
- KLMA_60507_folding [cell envelope] → r 1380 19 rvs complex [cytoplasm]. r_1380_19_rvs_complex_formation, no gene assigned.
- KLMA_60507_folding [cell envelope] → r 1381 19 fwd complex [cytoplasm]. r_1381_19_fwd_complex_formation, no gene assigned.
- KLMA_60507_folding [cell envelope] → r 1381 19 rvs complex [cytoplasm]. r_1381_19_rvs_complex_formation, no gene assigned.
- KLMA_60507_folding [cell envelope] → r 1382 22 fwd complex [cytoplasm]. r_1382_22_fwd_complex_formation, no gene assigned.
- KLMA_60507_folding [cell envelope] → r 1382 22 rvs complex [cytoplasm]. r_1382_22_rvs_complex_formation, no gene assigned.
- KLMA_60507_folding [cell envelope] → r 1390 21 fwd complex [cytoplasm]. r_1390_21_fwd_complex_formation, no gene assigned.
- KLMA_60507_folding [cell envelope] → r 1390 21 rvs complex [cytoplasm]. r_1390_21_rvs_complex_formation, no gene assigned.
- KLMA_60507_folding [cell envelope] → r 1392 15 fwd complex [cytoplasm]. r_1392_15_fwd_complex_formation, no gene assigned.
- KLMA_60507_folding [cell envelope] → r 1392 15 rvs complex [cytoplasm]. r_1392_15_rvs_complex_formation, no gene assigned.
- KLMA_60507_folding [cell envelope] → r 1395 14 fwd complex [cytoplasm]. r_1395_14_fwd_complex_formation, no gene assigned.
- KLMA_60507_folding [cell envelope] → r 1395 14 rvs complex [cytoplasm]. r_1395_14_rvs_complex_formation, no gene assigned.
- KLMA_60507_folding [cell envelope] → r 1398 21 fwd complex [cytoplasm]. r_1398_21_fwd_complex_formation, no gene assigned.
- KLMA_60507_folding [cell envelope] → r 1398 21 rvs complex [cytoplasm]. r_1398_21_rvs_complex_formation, no gene assigned.
- KLMA_60507_folding [cell envelope] → r 1562 21 fwd complex [cytoplasm]. r_1562_21_fwd_complex_formation, no gene assigned.
- KLMA_60507_folding [cell envelope] → r 1562 21 rvs complex [cytoplasm]. r_1562_21_rvs_complex_formation, no gene assigned.
- KLMA_60507_folding [cell envelope] → r 1568 21 fwd complex [cytoplasm]. r_1568_21_fwd_complex_formation, no gene assigned.
- KLMA_60507_folding [cell envelope] → r 1568 21 rvs complex [cytoplasm]. r_1568_21_rvs_complex_formation, no gene assigned.
- KLMA_60507_folding [cell envelope] → r 1569 21 fwd complex [cytoplasm]. r_1569_21_fwd_complex_formation, no gene assigned.
- KLMA_60507_folding [cell envelope] → r 1569 21 rvs complex [cytoplasm]. r_1569_21_rvs_complex_formation, no gene assigned.
- H2O [cytoplasm] + KLMA 60515 translocate 3 [cytoplasm] → KLMA_60515 [endoplasmic reticulum] + KLMA_60515_sp [endoplasmic reticulum]. KLMA_60515 Signal peptidase, no gene assigned.
- 2 Glucose(3)Mannose(9)GlucoseNAc(2)-PP-dolichol [endoplasmic reticulum] + KLMA_60515 [endoplasmic reticulum] → 2 dolichyl phosphate[endoplasmic reticulum] + KLMA_60515_G3M9 [endoplasmic reticulum]. KLMA_60515_ERNG_NG_OSTC_complex ER N-glycosylation, no gene assigned.
- KLMA_60515_sp [endoplasmic reticulum] → KLMA 60515 sp [cytoplasm]. KLMA_60515_export sp to cytosol, no gene assigned.
- 8 Ubiquitin for Transfer [cytoplasm] + KLMA_60515_M9_misf_G5 [endoplasmic reticulum] → 8 Ubiquitin [cytoplasm] + KLMA 60515 M9 misf G6 [cytoplasm]. KLMA_60515_M9_Survaliancecplx formation of misfoled protein_Yos9p_Hrd1p_Hrd3p, no gene assigned.
- KLMA 60515 M9 misf G6 [cytoplasm] → 4 N-acetyl-alpha-D-glucosamine 1-phosphate [cytoplasm] + 14 D-mannose [endoplasmic reticulum] + KLMA 60515 misfolding [cytoplasm]. KLMA 60515 M9 ERAD sec Dsk2p Rad23p Png1p Uba1p complex, no gene assigned.
- KLMA 60515 M8 GNG G4 mature[Golgi] [Golgi] → KLMA 60515 folding [mitochondrion]. KLMA 60515 M8 GNG G4 mature transportFromGolgiToOthercompartment, no gene assigned.
- KLMA 60515 folding [mitochondrion] → r 0383 fwd complex [cytoplasm]. r_0383_fwd_complex_formation, no gene assigned.
- KLMA 60515 folding [mitochondrion] → r 0383 rvs complex [cytoplasm]. r_0383_rvs_complex_formation, no gene assigned.
- H2O [cytoplasm] + KLMA 60520 translocate 3 [cytoplasm] → KLMA_60520 [endoplasmic reticulum] + KLMA_60520_sp [endoplasmic reticulum]. KLMA_60520 Signal peptidase, no gene assigned.
- 5 Glucose(3)Mannose(9)GlucoseNAc(2)-PP-dolichol [endoplasmic reticulum] + KLMA_60520 [endoplasmic reticulum] → 5 dolichyl phosphate[endoplasmic reticulum] + KLMA_60520_G3M9 [endoplasmic reticulum]. KLMA_60520_ERNG_NG_OSTC_complex ER N-glycosylation, no gene assigned.
- KLMA_60520_sp [endoplasmic reticulum] → KLMA 60520 sp [cytoplasm]. KLMA_60520_export sp to cytosol, no gene assigned.
- 8 Ubiquitin for Transfer [cytoplasm] + KLMA_60520_M9_misf_G5 [endoplasmic reticulum] → 8 Ubiquitin [cytoplasm] + KLMA 60520 M9 misf G6 [cytoplasm]. KLMA_60520_M9_Survaliancecplx formation of misfoled protein_Yos9p_Hrd1p_Hrd3p, no gene assigned.
- KLMA 60520 M9 misf G6 [cytoplasm] → 10 N-acetyl-alpha-D-glucosamine 1-phosphate [cytoplasm] + 35 D-mannose [endoplasmic reticulum] + KLMA 60520 misfolding [cytoplasm]. KLMA 60520 M9 ERAD sec Dsk2p Rad23p Png1p Uba1p complex, no gene assigned.
- H2O [cytoplasm] + GTP [cytoplasm] + KLMA 60520 M8 GNG G4 mature[Golgi] [Golgi] → H+ [cytoplasm] + phosphate [cytoplasm] + GDP [cytoplasm] + KLMA_60520_folding [cell envelope]. KLMA 60520 M8 GNG G4 mature LDSV Arf1p Sec3p Sec5p Sec6p Sec8p Sec10p Sec15p Exo70p Exo84p Sec4p Chc1p Clc1p, no gene assigned.
- KLMA_60520_folding [cell envelope] → r 1176 2 fwd complex [cytoplasm]. r_1176_2_fwd_complex_formation, no gene assigned.
- KLMA_60520_folding [cell envelope] → r 1176 2 rvs complex [cytoplasm]. r_1176_2_rvs_complex_formation, no gene assigned.
- KLMA 60527 peptide [cytoplasm] → KLMA 60527 peptide [mitochondrion]. Importing KLMA_60527 into m, no gene assigned.
- KLMA 60527 subunit [mitochondrion] → KLMA 60527 subunit [cytoplasm]. export KLMA_60527 subunit from m, no gene assigned.
- KLMA 60529 peptide [cytoplasm] → KLMA 60529 peptide [mitochondrion]. Importing KLMA_60529 into m, no gene assigned.
- KLMA 60529 subunit [mitochondrion] → KLMA 60529 subunit [cytoplasm]. export KLMA_60529 subunit from m, no gene assigned.
- 8 ATP [cytoplasm] + 8 H2O [cytoplasm] + KLMA 60531 translocate 3 [cytoplasm] → 8 H+ [cytoplasm] + 8 ADP [cytoplasm] + 8 phosphate [cytoplasm] + KLMA_60531 [endoplasmic reticulum]. KLMA_60531_Post_translation_PSTA_sec_BIP_NEFS_complex, no gene assigned.
- 8 Ubiquitin for Transfer [cytoplasm] + KLMA_60531_misf_G5 [endoplasmic reticulum] → 8 Ubiquitin [cytoplasm] + KLMA 60531 misf G6 [cytoplasm]. KLMA_60531_Survaliancecplx formation of misfoled protein_Yos9p_Hrd1p_Hrd3p, no gene assigned.
- H2O [cytoplasm] + GTP [cytoplasm] + KLMA 60531 mature[Golgi] [Golgi] → H+ [cytoplasm] + phosphate [cytoplasm] + GDP [cytoplasm] + KLMA_60531_folding [cell envelope]. KLMA 60531 mature LDSV Arf1p Sec3p Sec5p Sec6p Sec8p Sec10p Sec15p Exo70p Exo84p Sec4p Chc1p Clc1p, no gene assigned.
- KLMA_60531_folding [cell envelope] → r 1405 2 fwd complex [cytoplasm]. r_1405_2_fwd_complex_formation, no gene assigned.
- KLMA_60531_folding [cell envelope] → r 1405 2 rvs complex [cytoplasm]. r_1405_2_rvs_complex_formation, no gene assigned.
- KLMA_60531_folding [cell envelope] → r 1406 2 fwd complex [cytoplasm]. r_1406_2_fwd_complex_formation, no gene assigned.
- KLMA_60531_folding [cell envelope] → r 1406 2 rvs complex [cytoplasm]. r_1406_2_rvs_complex_formation, no gene assigned.
- KLMA_60531_folding [cell envelope] → r 1407 2 fwd complex [cytoplasm]. r_1407_2_fwd_complex_formation, no gene assigned.
- KLMA_60531_folding [cell envelope] → r 1407 2 rvs complex [cytoplasm]. r_1407_2_rvs_complex_formation, no gene assigned.
- KLMA_60531_folding [cell envelope] → r 1408 2 fwd complex [cytoplasm]. r_1408_2_fwd_complex_formation, no gene assigned.
- KLMA_60531_folding [cell envelope] → r 1408 2 rvs complex [cytoplasm]. r_1408_2_rvs_complex_formation, no gene assigned.
- KLMA_60531_folding [cell envelope] → r 1409 2 fwd complex [cytoplasm]. r_1409_2_fwd_complex_formation, no gene assigned.
- KLMA_60531_folding [cell envelope] → r 1409 2 rvs complex [cytoplasm]. r_1409_2_rvs_complex_formation, no gene assigned.
- KLMA_60531_folding [cell envelope] → r 1410 1 fwd complex [cytoplasm]. r_1410_1_fwd_complex_formation, no gene assigned.
- KLMA_60531_folding [cell envelope] → r 1410 1 rvs complex [cytoplasm]. r_1410_1_rvs_complex_formation, no gene assigned.
- KLMA_60531_folding [cell envelope] → r 1411 1 fwd complex [cytoplasm]. r_1411_1_fwd_complex_formation, no gene assigned.
- KLMA_60531_folding [cell envelope] → r 1411 1 rvs complex [cytoplasm]. r_1411_1_rvs_complex_formation, no gene assigned.
- KLMA_60531_folding [cell envelope] → r 1412 2 fwd complex [cytoplasm]. r_1412_2_fwd_complex_formation, no gene assigned.
- KLMA_60531_folding [cell envelope] → r 1412 2 rvs complex [cytoplasm]. r_1412_2_rvs_complex_formation, no gene assigned.
- KLMA_60531_folding [cell envelope] → r 1413 2 fwd complex [cytoplasm]. r_1413_2_fwd_complex_formation, no gene assigned.
- KLMA_60531_folding [cell envelope] → r 1413 2 rvs complex [cytoplasm]. r_1413_2_rvs_complex_formation, no gene assigned.
- KLMA_60531_folding [cell envelope] → r 1418 3 fwd complex [cytoplasm]. r_1418_3_fwd_complex_formation, no gene assigned.
- KLMA_60531_folding [cell envelope] → r 1418 3 rvs complex [cytoplasm]. r_1418_3_rvs_complex_formation, no gene assigned.
- KLMA_60531_folding [cell envelope] → r 1419 2 fwd complex [cytoplasm]. r_1419_2_fwd_complex_formation, no gene assigned.
- KLMA_60531_folding [cell envelope] → r 1419 2 rvs complex [cytoplasm]. r_1419_2_rvs_complex_formation, no gene assigned.
- KLMA_60531_folding [cell envelope] → r 1423 3 fwd complex [cytoplasm]. r_1423_3_fwd_complex_formation, no gene assigned.
- KLMA_60531_folding [cell envelope] → r 1423 3 rvs complex [cytoplasm]. r_1423_3_rvs_complex_formation, no gene assigned.
- KLMA_60531_folding [cell envelope] → r 1424 3 fwd complex [cytoplasm]. r_1424_3_fwd_complex_formation, no gene assigned.
- KLMA_60531_folding [cell envelope] → r 1424 3 rvs complex [cytoplasm]. r_1424_3_rvs_complex_formation, no gene assigned.
- KLMA_60531_folding [cell envelope] → r 1425 4 fwd complex [cytoplasm]. r_1425_4_fwd_complex_formation, no gene assigned.
- KLMA_60531_folding [cell envelope] → r 1425 4 rvs complex [cytoplasm]. r_1425_4_rvs_complex_formation, no gene assigned.
- KLMA_60531_folding [cell envelope] → r 1428 1 fwd complex [cytoplasm]. r_1428_1_fwd_complex_formation, no gene assigned.
- KLMA_60531_folding [cell envelope] → r 1428 1 rvs complex [cytoplasm]. r_1428_1_rvs_complex_formation, no gene assigned.
- KLMA_60531_folding [cell envelope] → r 1429 2 fwd complex [cytoplasm]. r_1429_2_fwd_complex_formation, no gene assigned.
- KLMA_60531_folding [cell envelope] → r 1429 2 rvs complex [cytoplasm]. r_1429_2_rvs_complex_formation, no gene assigned.
- KLMA_60531_folding [cell envelope] → r 1430 2 fwd complex [cytoplasm]. r_1430_2_fwd_complex_formation, no gene assigned.
- KLMA_60531_folding [cell envelope] → r 1430 2 rvs complex [cytoplasm]. r_1430_2_rvs_complex_formation, no gene assigned.
- KLMA_60531_folding [cell envelope] → r 1431 2 fwd complex [cytoplasm]. r_1431_2_fwd_complex_formation, no gene assigned.
- KLMA_60531_folding [cell envelope] → r 1431 2 rvs complex [cytoplasm]. r_1431_2_rvs_complex_formation, no gene assigned.
- KLMA_60531_folding [cell envelope] → r 1432 2 fwd complex [cytoplasm]. r_1432_2_fwd_complex_formation, no gene assigned.
- KLMA_60531_folding [cell envelope] → r 1432 2 rvs complex [cytoplasm]. r_1432_2_rvs_complex_formation, no gene assigned.
- KLMA_60531_folding [cell envelope] → r 1433 2 fwd complex [cytoplasm]. r_1433_2_fwd_complex_formation, no gene assigned.
- KLMA_60531_folding [cell envelope] → r 1433 2 rvs complex [cytoplasm]. r_1433_2_rvs_complex_formation, no gene assigned.
- KLMA_60531_folding [cell envelope] → r 1437 2 fwd complex [cytoplasm]. r_1437_2_fwd_complex_formation, no gene assigned.
- KLMA_60531_folding [cell envelope] → r 1437 2 rvs complex [cytoplasm]. r_1437_2_rvs_complex_formation, no gene assigned.
- KLMA_60531_folding [cell envelope] → r 1438 1 fwd complex [cytoplasm]. r_1438_1_fwd_complex_formation, no gene assigned.
- KLMA_60531_folding [cell envelope] → r 1438 1 rvs complex [cytoplasm]. r_1438_1_rvs_complex_formation, no gene assigned.
- KLMA_60531_folding [cell envelope] → r 1439 1 fwd complex [cytoplasm]. r_1439_1_fwd_complex_formation, no gene assigned.
- KLMA_60531_folding [cell envelope] → r 1439 1 rvs complex [cytoplasm]. r_1439_1_rvs_complex_formation, no gene assigned.
- KLMA_60531_folding [cell envelope] → r 1440 1 fwd complex [cytoplasm]. r_1440_1_fwd_complex_formation, no gene assigned.
- KLMA_60531_folding [cell envelope] → r 1440 1 rvs complex [cytoplasm]. r_1440_1_rvs_complex_formation, no gene assigned.
- KLMA_60531_folding [cell envelope] → r 1442 2 fwd complex [cytoplasm]. r_1442_2_fwd_complex_formation, no gene assigned.
- KLMA_60531_folding [cell envelope] → r 1442 2 rvs complex [cytoplasm]. r_1442_2_rvs_complex_formation, no gene assigned.
- KLMA 60541 peptide [cytoplasm] → KLMA 60541 peptide [mitochondrion]. Importing KLMA_60541 into m, no gene assigned.
- KLMA 60541 subunit [mitochondrion] → KLMA 60541 subunit [cytoplasm]. export KLMA_60541 subunit from m, no gene assigned.
- 7 ATP [cytoplasm] + 7 H2O [cytoplasm] + KLMA 60542 translocate 3 [cytoplasm] → 7 H+ [cytoplasm] + 7 ADP [cytoplasm] + 7 phosphate [cytoplasm] + KLMA_60542 [endoplasmic reticulum]. KLMA_60542_Post_translation_PSTA_sec_BIP_NEFS_complex, no gene assigned.
- 8 Ubiquitin for Transfer [cytoplasm] + KLMA_60542_misf_G5 [endoplasmic reticulum] → 8 Ubiquitin [cytoplasm] + KLMA 60542 misf G6 [cytoplasm]. KLMA_60542_Survaliancecplx formation of misfoled protein_Yos9p_Hrd1p_Hrd3p, no gene assigned.
- 2 H2O [cytoplasm] + 2 GTP [cytoplasm] + KLMA 60542 mature[Golgi] [Golgi] → 2 H+ [cytoplasm] + 2 phosphate [cytoplasm] + 2 GDP [cytoplasm] + KLMA 60542 mature COPI G1 [cytoplasm]. KLMA 60542 mature GLER COPI formation Arf1p Gea1p Gea2p Rer1p Erd2p Cop1p Sec26p Sec27p Sec21p Ret2p Sec28p Ret3p, no gene assigned.
- KLMA 60542 mature COPI G1 [cytoplasm] → KLMA_60542_mature [endoplasmic reticulum]. KLMA 60542 mature GLER COPI uncoating and fission Rer1p Ret2p Cop1p Sec27p Sec21p Bet1p, no gene assigned.
- H2O [cytoplasm] + KLMA 60553 translocate 3 [cytoplasm] → KLMA_60553 [endoplasmic reticulum] + KLMA_60553_sp [endoplasmic reticulum]. KLMA_60553 Signal peptidase, no gene assigned.
- dolichyl D-mannosyl phosphate [endoplasmic reticulum] + KLMA_60553 [endoplasmic reticulum] → dolichyl phosphate[endoplasmic reticulum] + KLMA_60553_OG_M1 [endoplasmic reticulum]. KLMA_60553_OG_EROG_Pmt2p_Pmt5p_Pmt1p_Pmt6p_Pmt4p_Pmt3p_complex ER O-glycosylation, no gene assigned.
- KLMA_60553_sp [endoplasmic reticulum] → KLMA 60553 sp [cytoplasm]. KLMA_60553_export sp to cytosol, no gene assigned.
- 8 Ubiquitin for Transfer [cytoplasm] + KLMA_60553_OG_M1_misf_G5 [endoplasmic reticulum] → 8 Ubiquitin [cytoplasm] + KLMA 60553 OG M1 misf G6 [cytoplasm]. KLMA_60553_OG_M1_Survaliancecplx formation of misfoled protein_Yos9p_Hrd1p_Hrd3p, no gene assigned.
- KLMA 60553 OG M1 misf G6 [cytoplasm] → D-mannose [endoplasmic reticulum] + KLMA 60553 misfolding [cytoplasm]. KLMA 60553 OG M1 ERAD sec Dsk2p Rad23p Png1p Uba1p complex, no gene assigned.
- H2O [cytoplasm] + GTP [cytoplasm] + KLMA 60553 OG M1 GOG G2 mature[Golgi] [Golgi] → H+ [cytoplasm] + phosphate [cytoplasm] + GDP [cytoplasm] + KLMA_60553_OG_M1_GOG_G2_mature [cell envelope]. KLMA 60553 OG M1 GOG G2 mature HDSVI Arf1p Pep12p Swa2p Chc1p Clc1p Apl4p Apl2p Apm1p Aps1p, no gene assigned.
- H2O [cytoplasm] + GTP [cytoplasm] + KLMA_60553_OG_M1_GOG_G2_mature [cell envelope] → H+ [cytoplasm] + phosphate [cytoplasm] + GDP [cytoplasm] + KLMA 60553 folding [extracellular]. KLMA 60553 OG M1 GOG G2 mature HDSVII Vps1p Chc1p Clc1p, no gene assigned.
- KLMA 60553 folding [extracellular] → r 0744 2 complex [cytoplasm]. r_0744_2_complex_formation, no gene assigned.
- H2O [cytoplasm] + KLMA 60556 translocate 3 [cytoplasm] → KLMA_60556 [endoplasmic reticulum] + KLMA_60556_sp [endoplasmic reticulum]. KLMA_60556 Signal peptidase, no gene assigned.
- KLMA_60556_sp [endoplasmic reticulum] → KLMA 60556 sp [cytoplasm]. KLMA_60556_export sp to cytosol, no gene assigned.
- 8 Ubiquitin for Transfer [cytoplasm] + KLMA_60556_misf_G5 [endoplasmic reticulum] → 8 Ubiquitin [cytoplasm] + KLMA 60556 misf G6 [cytoplasm]. KLMA_60556_Survaliancecplx formation of misfoled protein_Yos9p_Hrd1p_Hrd3p, no gene assigned.
- H2O [cytoplasm] + GTP [cytoplasm] + KLMA 60556 mature[Golgi] [Golgi] → H+ [cytoplasm] + phosphate [cytoplasm] + GDP [cytoplasm] + KLMA_60556_folding [cell envelope]. KLMA 60556 mature LDSV Arf1p Sec3p Sec5p Sec6p Sec8p Sec10p Sec15p Exo70p Exo84p Sec4p Chc1p Clc1p, no gene assigned.
- KLMA_60556_folding [cell envelope] → r 1384 2 complex [cytoplasm]. r_1384_2_complex_formation, no gene assigned.
- KLMA 60557 peptide [cytoplasm] → KLMA_60557_peptide [vacuolar membrane]. Importing KLMA_60557 into vm, no gene assigned.
- KLMA_60557_subunit [vacuolar membrane] → KLMA 60557 subunit [cytoplasm]. export KLMA_60557 subunit from vm, no gene assigned.
- H2O [cytoplasm] + KLMA 60558 translocate 3 [cytoplasm] → KLMA_60558 [endoplasmic reticulum] + KLMA_60558_sp [endoplasmic reticulum]. KLMA_60558 Signal peptidase, no gene assigned.
- 3 Glucose(3)Mannose(9)GlucoseNAc(2)-PP-dolichol [endoplasmic reticulum] + KLMA_60558 [endoplasmic reticulum] → 3 dolichyl phosphate[endoplasmic reticulum] + KLMA_60558_G3M9 [endoplasmic reticulum]. KLMA_60558_ERNG_NG_OSTC_complex ER N-glycosylation, no gene assigned.
- KLMA_60558_sp [endoplasmic reticulum] → KLMA 60558 sp [cytoplasm]. KLMA_60558_export sp to cytosol, no gene assigned.
- 8 Ubiquitin for Transfer [cytoplasm] + KLMA_60558_M9_misf_G5 [endoplasmic reticulum] → 8 Ubiquitin [cytoplasm] + KLMA 60558 M9 misf G6 [cytoplasm]. KLMA_60558_M9_Survaliancecplx formation of misfoled protein_Yos9p_Hrd1p_Hrd3p, no gene assigned.
- KLMA 60558 M9 misf G6 [cytoplasm] → 6 N-acetyl-alpha-D-glucosamine 1-phosphate [cytoplasm] + 21 D-mannose [endoplasmic reticulum] + KLMA 60558 misfolding [cytoplasm]. KLMA 60558 M9 ERAD sec Dsk2p Rad23p Png1p Uba1p complex, no gene assigned.
- H2O [cytoplasm] + GTP [cytoplasm] + KLMA 60558 M8 GNG G4 mature[Golgi] [Golgi] → H+ [cytoplasm] + phosphate [cytoplasm] + GDP [cytoplasm] + KLMA_60558_folding [cell envelope]. KLMA 60558 M8 GNG G4 mature LDSV Arf1p Sec3p Sec5p Sec6p Sec8p Sec10p Sec15p Exo70p Exo84p Sec4p Chc1p Clc1p, no gene assigned.
- KLMA_60558_folding [cell envelope] → r 1415 13 fwd complex [cytoplasm]. r_1415_13_fwd_complex_formation, no gene assigned.
- KLMA_60558_folding [cell envelope] → r 1415 13 rvs complex [cytoplasm]. r_1415_13_rvs_complex_formation, no gene assigned.
- KLMA_60558_folding [cell envelope] → r 1425 9 fwd complex [cytoplasm]. r_1425_9_fwd_complex_formation, no gene assigned.
- KLMA_60558_folding [cell envelope] → r 1425 9 rvs complex [cytoplasm]. r_1425_9_rvs_complex_formation, no gene assigned.
- KLMA_60558_folding [cell envelope] → r 1435 13 fwd complex [cytoplasm]. r_1435_13_fwd_complex_formation, no gene assigned.
- KLMA_60558_folding [cell envelope] → r 1435 13 rvs complex [cytoplasm]. r_1435_13_rvs_complex_formation, no gene assigned.
- KLMA_60558_folding [cell envelope] → r 1436 13 fwd complex [cytoplasm]. r_1436_13_fwd_complex_formation, no gene assigned.
- KLMA_60558_folding [cell envelope] → r 1436 13 rvs complex [cytoplasm]. r_1436_13_rvs_complex_formation, no gene assigned.
- KLMA_60558_folding [cell envelope] → r 1441 13 fwd complex [cytoplasm]. r_1441_13_fwd_complex_formation, no gene assigned.
- KLMA_60558_folding [cell envelope] → r 1441 13 rvs complex [cytoplasm]. r_1441_13_rvs_complex_formation, no gene assigned.
- KLMA_60558_folding [cell envelope] → r 1452 9 fwd complex [cytoplasm]. r_1452_9_fwd_complex_formation, no gene assigned.
- KLMA_60558_folding [cell envelope] → r 1452 9 rvs complex [cytoplasm]. r_1452_9_rvs_complex_formation, no gene assigned.
- KLMA_60558_folding [cell envelope] → r 1453 12 fwd complex [cytoplasm]. r_1453_12_fwd_complex_formation, no gene assigned.
- KLMA_60558_folding [cell envelope] → r 1453 12 rvs complex [cytoplasm]. r_1453_12_rvs_complex_formation, no gene assigned.
- KLMA_60558_folding [cell envelope] → r 1455 8 fwd complex [cytoplasm]. r_1455_8_fwd_complex_formation, no gene assigned.
- KLMA_60558_folding [cell envelope] → r 1455 8 rvs complex [cytoplasm]. r_1455_8_rvs_complex_formation, no gene assigned.
- KLMA_60558_folding [cell envelope] → r 1457 8 fwd complex [cytoplasm]. r_1457_8_fwd_complex_formation, no gene assigned.
- KLMA_60558_folding [cell envelope] → r 1457 8 rvs complex [cytoplasm]. r_1457_8_rvs_complex_formation, no gene assigned.
- KLMA_60558_folding [cell envelope] → r 1458 12 fwd complex [cytoplasm]. r_1458_12_fwd_complex_formation, no gene assigned.
- KLMA_60558_folding [cell envelope] → r 1458 12 rvs complex [cytoplasm]. r_1458_12_rvs_complex_formation, no gene assigned.
- KLMA_60558_folding [cell envelope] → r 1459 13 fwd complex [cytoplasm]. r_1459_13_fwd_complex_formation, no gene assigned.
- KLMA_60558_folding [cell envelope] → r 1459 13 rvs complex [cytoplasm]. r_1459_13_rvs_complex_formation, no gene assigned.
- KLMA_60558_folding [cell envelope] → r 1460 13 fwd complex [cytoplasm]. r_1460_13_fwd_complex_formation, no gene assigned.
- KLMA_60558_folding [cell envelope] → r 1460 13 rvs complex [cytoplasm]. r_1460_13_rvs_complex_formation, no gene assigned.
- KLMA_60558_folding [cell envelope] → r 1464 13 fwd complex [cytoplasm]. r_1464_13_fwd_complex_formation, no gene assigned.
- KLMA_60558_folding [cell envelope] → r 1464 13 rvs complex [cytoplasm]. r_1464_13_rvs_complex_formation, no gene assigned.
- KLMA_60558_folding [cell envelope] → r 1465 12 fwd complex [cytoplasm]. r_1465_12_fwd_complex_formation, no gene assigned.
- KLMA_60558_folding [cell envelope] → r 1465 12 rvs complex [cytoplasm]. r_1465_12_rvs_complex_formation, no gene assigned.
- KLMA_60558_folding [cell envelope] → r 1467 9 fwd complex [cytoplasm]. r_1467_9_fwd_complex_formation, no gene assigned.
- KLMA_60558_folding [cell envelope] → r 1467 9 rvs complex [cytoplasm]. r_1467_9_rvs_complex_formation, no gene assigned.
- KLMA_60558_folding [cell envelope] → r 1468 12 fwd complex [cytoplasm]. r_1468_12_fwd_complex_formation, no gene assigned.
- KLMA_60558_folding [cell envelope] → r 1468 12 rvs complex [cytoplasm]. r_1468_12_rvs_complex_formation, no gene assigned.
- KLMA_60558_folding [cell envelope] → r 1469 12 fwd complex [cytoplasm]. r_1469_12_fwd_complex_formation, no gene assigned.
- KLMA_60558_folding [cell envelope] → r 1469 12 rvs complex [cytoplasm]. r_1469_12_rvs_complex_formation, no gene assigned.
- KLMA_60558_folding [cell envelope] → r 1471 13 fwd complex [cytoplasm]. r_1471_13_fwd_complex_formation, no gene assigned.
- KLMA_60558_folding [cell envelope] → r 1471 13 rvs complex [cytoplasm]. r_1471_13_rvs_complex_formation, no gene assigned.
- KLMA_60558_folding [cell envelope] → r 1472 13 fwd complex [cytoplasm]. r_1472_13_fwd_complex_formation, no gene assigned.
- KLMA_60558_folding [cell envelope] → r 1472 13 rvs complex [cytoplasm]. r_1472_13_rvs_complex_formation, no gene assigned.
- KLMA_60558_folding [cell envelope] → r 1473 12 fwd complex [cytoplasm]. r_1473_12_fwd_complex_formation, no gene assigned.
- KLMA_60558_folding [cell envelope] → r 1473 12 rvs complex [cytoplasm]. r_1473_12_rvs_complex_formation, no gene assigned.
- KLMA_60558_folding [cell envelope] → r 1474 12 fwd complex [cytoplasm]. r_1474_12_fwd_complex_formation, no gene assigned.
- KLMA_60558_folding [cell envelope] → r 1474 12 rvs complex [cytoplasm]. r_1474_12_rvs_complex_formation, no gene assigned.
- KLMA_60558_folding [cell envelope] → r 1475 12 fwd complex [cytoplasm]. r_1475_12_fwd_complex_formation, no gene assigned.
- KLMA_60558_folding [cell envelope] → r 1475 12 rvs complex [cytoplasm]. r_1475_12_rvs_complex_formation, no gene assigned.
- KLMA_60558_folding [cell envelope] → r 1478 17 fwd complex [cytoplasm]. r_1478_17_fwd_complex_formation, no gene assigned.
- KLMA_60558_folding [cell envelope] → r 1478 17 rvs complex [cytoplasm]. r_1478_17_rvs_complex_formation, no gene assigned.
- KLMA_60558_folding [cell envelope] → r 1479 13 fwd complex [cytoplasm]. r_1479_13_fwd_complex_formation, no gene assigned.
- KLMA_60558_folding [cell envelope] → r 1479 13 rvs complex [cytoplasm]. r_1479_13_rvs_complex_formation, no gene assigned.
- KLMA_60558_folding [cell envelope] → r 1489 13 complex [cytoplasm]. r_1489_13_complex_formation, no gene assigned.
- KLMA_60558_folding [cell envelope] → r 1490 15 fwd complex [cytoplasm]. r_1490_15_fwd_complex_formation, no gene assigned.
- H2O [cytoplasm] + KLMA 70001 translocate 3 [cytoplasm] → KLMA_70001 [endoplasmic reticulum] + KLMA_70001_sp [endoplasmic reticulum]. KLMA_70001 Signal peptidase, no gene assigned.
- 3 Glucose(3)Mannose(9)GlucoseNAc(2)-PP-dolichol [endoplasmic reticulum] + KLMA_70001 [endoplasmic reticulum] → 3 dolichyl phosphate[endoplasmic reticulum] + KLMA_70001_G3M9 [endoplasmic reticulum]. KLMA_70001_ERNG_NG_OSTC_complex ER N-glycosylation, no gene assigned.
- KLMA_70001_sp [endoplasmic reticulum] → KLMA 70001 sp [cytoplasm]. KLMA_70001_export sp to cytosol, no gene assigned.
- 8 Ubiquitin for Transfer [cytoplasm] + KLMA_70001_M9_misf_G5 [endoplasmic reticulum] → 8 Ubiquitin [cytoplasm] + KLMA 70001 M9 misf G6 [cytoplasm]. KLMA_70001_M9_Survaliancecplx formation of misfoled protein_Yos9p_Hrd1p_Hrd3p, no gene assigned.
- KLMA 70001 M9 misf G6 [cytoplasm] → 6 N-acetyl-alpha-D-glucosamine 1-phosphate [cytoplasm] + 21 D-mannose [endoplasmic reticulum] + KLMA 70001 misfolding [cytoplasm]. KLMA 70001 M9 ERAD sec Dsk2p Rad23p Png1p Uba1p complex, no gene assigned.
- H2O [cytoplasm] + GTP [cytoplasm] + KLMA 70001 M8 GNG G4 mature[Golgi] [Golgi] → H+ [cytoplasm] + phosphate [cytoplasm] + GDP [cytoplasm] + KLMA_70001_folding [cell envelope]. KLMA 70001 M8 GNG G4 mature LDSV Arf1p Sec3p Sec5p Sec6p Sec8p Sec10p Sec15p Exo70p Exo84p Sec4p Chc1p Clc1p, no gene assigned.
- KLMA_70001_folding [cell envelope] → r 1415 14 fwd complex [cytoplasm]. r_1415_14_fwd_complex_formation, no gene assigned.
- KLMA_70001_folding [cell envelope] → r 1415 14 rvs complex [cytoplasm]. r_1415_14_rvs_complex_formation, no gene assigned.
- KLMA_70001_folding [cell envelope] → r 1425 10 fwd complex [cytoplasm]. r_1425_10_fwd_complex_formation, no gene assigned.
- KLMA_70001_folding [cell envelope] → r 1425 10 rvs complex [cytoplasm]. r_1425_10_rvs_complex_formation, no gene assigned.
- KLMA_70001_folding [cell envelope] → r 1435 14 fwd complex [cytoplasm]. r_1435_14_fwd_complex_formation, no gene assigned.
- KLMA_70001_folding [cell envelope] → r 1435 14 rvs complex [cytoplasm]. r_1435_14_rvs_complex_formation, no gene assigned.
- KLMA_70001_folding [cell envelope] → r 1436 14 fwd complex [cytoplasm]. r_1436_14_fwd_complex_formation, no gene assigned.
- KLMA_70001_folding [cell envelope] → r 1436 14 rvs complex [cytoplasm]. r_1436_14_rvs_complex_formation, no gene assigned.
- KLMA_70001_folding [cell envelope] → r 1441 14 fwd complex [cytoplasm]. r_1441_14_fwd_complex_formation, no gene assigned.
- KLMA_70001_folding [cell envelope] → r 1441 14 rvs complex [cytoplasm]. r_1441_14_rvs_complex_formation, no gene assigned.
- KLMA_70001_folding [cell envelope] → r 1452 10 fwd complex [cytoplasm]. r_1452_10_fwd_complex_formation, no gene assigned.
- KLMA_70001_folding [cell envelope] → r 1452 10 rvs complex [cytoplasm]. r_1452_10_rvs_complex_formation, no gene assigned.
- KLMA_70001_folding [cell envelope] → r 1453 13 fwd complex [cytoplasm]. r_1453_13_fwd_complex_formation, no gene assigned.
- KLMA_70001_folding [cell envelope] → r 1453 13 rvs complex [cytoplasm]. r_1453_13_rvs_complex_formation, no gene assigned.
- KLMA_70001_folding [cell envelope] → r 1455 9 fwd complex [cytoplasm]. r_1455_9_fwd_complex_formation, no gene assigned.
- KLMA_70001_folding [cell envelope] → r 1455 9 rvs complex [cytoplasm]. r_1455_9_rvs_complex_formation, no gene assigned.
- KLMA_70001_folding [cell envelope] → r 1457 9 fwd complex [cytoplasm]. r_1457_9_fwd_complex_formation, no gene assigned.
- KLMA_70001_folding [cell envelope] → r 1457 9 rvs complex [cytoplasm]. r_1457_9_rvs_complex_formation, no gene assigned.
- KLMA_70001_folding [cell envelope] → r 1458 13 fwd complex [cytoplasm]. r_1458_13_fwd_complex_formation, no gene assigned.
- KLMA_70001_folding [cell envelope] → r 1458 13 rvs complex [cytoplasm]. r_1458_13_rvs_complex_formation, no gene assigned.
- KLMA_70001_folding [cell envelope] → r 1459 14 fwd complex [cytoplasm]. r_1459_14_fwd_complex_formation, no gene assigned.
- KLMA_70001_folding [cell envelope] → r 1459 14 rvs complex [cytoplasm]. r_1459_14_rvs_complex_formation, no gene assigned.
- KLMA_70001_folding [cell envelope] → r 1460 14 fwd complex [cytoplasm]. r_1460_14_fwd_complex_formation, no gene assigned.
- KLMA_70001_folding [cell envelope] → r 1460 14 rvs complex [cytoplasm]. r_1460_14_rvs_complex_formation, no gene assigned.
- KLMA_70001_folding [cell envelope] → r 1464 14 fwd complex [cytoplasm]. r_1464_14_fwd_complex_formation, no gene assigned.
- KLMA_70001_folding [cell envelope] → r 1464 14 rvs complex [cytoplasm]. r_1464_14_rvs_complex_formation, no gene assigned.
- KLMA_70001_folding [cell envelope] → r 1465 13 fwd complex [cytoplasm]. r_1465_13_fwd_complex_formation, no gene assigned.
- KLMA_70001_folding [cell envelope] → r 1465 13 rvs complex [cytoplasm]. r_1465_13_rvs_complex_formation, no gene assigned.
- KLMA_70001_folding [cell envelope] → r 1467 10 fwd complex [cytoplasm]. r_1467_10_fwd_complex_formation, no gene assigned.
- KLMA_70001_folding [cell envelope] → r 1467 10 rvs complex [cytoplasm]. r_1467_10_rvs_complex_formation, no gene assigned.
- KLMA_70001_folding [cell envelope] → r 1468 13 fwd complex [cytoplasm]. r_1468_13_fwd_complex_formation, no gene assigned.
- KLMA_70001_folding [cell envelope] → r 1468 13 rvs complex [cytoplasm]. r_1468_13_rvs_complex_formation, no gene assigned.
- KLMA_70001_folding [cell envelope] → r 1469 13 fwd complex [cytoplasm]. r_1469_13_fwd_complex_formation, no gene assigned.
- KLMA_70001_folding [cell envelope] → r 1469 13 rvs complex [cytoplasm]. r_1469_13_rvs_complex_formation, no gene assigned.
- KLMA_70001_folding [cell envelope] → r 1471 14 fwd complex [cytoplasm]. r_1471_14_fwd_complex_formation, no gene assigned.
- KLMA_70001_folding [cell envelope] → r 1471 14 rvs complex [cytoplasm]. r_1471_14_rvs_complex_formation, no gene assigned.
- KLMA_70001_folding [cell envelope] → r 1472 14 fwd complex [cytoplasm]. r_1472_14_fwd_complex_formation, no gene assigned.
- KLMA_70001_folding [cell envelope] → r 1472 14 rvs complex [cytoplasm]. r_1472_14_rvs_complex_formation, no gene assigned.
- KLMA_70001_folding [cell envelope] → r 1473 13 fwd complex [cytoplasm]. r_1473_13_fwd_complex_formation, no gene assigned.
- KLMA_70001_folding [cell envelope] → r 1473 13 rvs complex [cytoplasm]. r_1473_13_rvs_complex_formation, no gene assigned.
- KLMA_70001_folding [cell envelope] → r 1474 13 fwd complex [cytoplasm]. r_1474_13_fwd_complex_formation, no gene assigned.
- KLMA_70001_folding [cell envelope] → r 1474 13 rvs complex [cytoplasm]. r_1474_13_rvs_complex_formation, no gene assigned.
- KLMA_70001_folding [cell envelope] → r 1475 13 fwd complex [cytoplasm]. r_1475_13_fwd_complex_formation, no gene assigned.
- KLMA_70001_folding [cell envelope] → r 1475 13 rvs complex [cytoplasm]. r_1475_13_rvs_complex_formation, no gene assigned.
- KLMA_70001_folding [cell envelope] → r 1478 18 fwd complex [cytoplasm]. r_1478_18_fwd_complex_formation, no gene assigned.
- KLMA_70001_folding [cell envelope] → r 1478 18 rvs complex [cytoplasm]. r_1478_18_rvs_complex_formation, no gene assigned.
- KLMA_70001_folding [cell envelope] → r 1479 14 fwd complex [cytoplasm]. r_1479_14_fwd_complex_formation, no gene assigned.
- KLMA_70001_folding [cell envelope] → r 1479 14 rvs complex [cytoplasm]. r_1479_14_rvs_complex_formation, no gene assigned.
- KLMA_70001_folding [cell envelope] → r 1489 14 complex [cytoplasm]. r_1489_14_complex_formation, no gene assigned.
- KLMA_70001_folding [cell envelope] → r 1490 16 fwd complex [cytoplasm]. r_1490_16_fwd_complex_formation, no gene assigned.
- H2O [cytoplasm] + KLMA 70003 translocate 3 [cytoplasm] → KLMA_70003 [endoplasmic reticulum] + KLMA_70003_sp [endoplasmic reticulum]. KLMA_70003 Signal peptidase, no gene assigned.
- dolichyl D-mannosyl phosphate [endoplasmic reticulum] + KLMA_70003 [endoplasmic reticulum] → dolichyl phosphate[endoplasmic reticulum] + KLMA_70003_OG_M1 [endoplasmic reticulum]. KLMA_70003_OG_EROG_Pmt2p_Pmt5p_Pmt1p_Pmt6p_Pmt4p_Pmt3p_complex ER O-glycosylation, no gene assigned.
- 2 Glucose(3)Mannose(9)GlucoseNAc(2)-PP-dolichol [endoplasmic reticulum] + KLMA_70003_OG_M1 [endoplasmic reticulum] → 2 dolichyl phosphate[endoplasmic reticulum] + KLMA_70003_OG_M1_G3M9 [endoplasmic reticulum]. KLMA_70003_OG_M1_ERNG_NG_OSTC_complex ER N-glycosylation, no gene assigned.